Glutathione metabolism in an organism or community that the file does not name
Subsystem of Pseudomonas_SEED_model (gregmedlock/psy_recon), a genome-scale metabolic model of an organism or community that the file does not name. It holds 8 reactions and 16 genes.
The model file names no subsystems; reactions are grouped by the subsystem or pathway that their identifiers have in BiGG, VMH, KEGG or MetaCyc, so a group may be only a fragment of its pathway.

reaction | equation | compartment | EC | gene rule | PMID
gamma-L-Glutamyl-L-cysteinyl-glycine:spermidine amidase | H2O + Glutathionylspermidine ⇌ GSH + Spermidine | cytosol_0 | 3.5.1.-, 3.5.1.78 | AAO58544.1 | -
Glutathione:hydrogen-peroxide oxidoreductase | H2O2 + 2 GSH → 2 H2O + Oxidized glutathione | cytosol_0 | 1.11.1.9 | (AAO55301.1 or AAO54699.1 or AAO55239.1) or (AAO55239.1 or AAO54699.1 or AAO55301.1) | -
glutathione:NADP+ oxidoreductase | NADP + 2 GSH ⇌ NADPH + H+ + Oxidized glutathione | cytosol_0 | 1.6.4.2, 1.8.1.7 | AAO57708.1 or AAO56599.1 | -
Thiosulfate:thiol sulfurtransferase | 2 GSH + H2S2O3 ⇌ H+ + Sulfite + Oxidized glutathione + H2S | cytosol_0 | 2.8.1.3 | AAO53818.1 or AAO56913.1 | -
glutathione gamma glutamylaminopeptidase | H2O + GSH ⇌ L-Glutamate + Cys-Gly | cytosol_0 | 2.3.2.2, 3.4.19.13 | AAO54329.1 | -
L-Glutamate:L-cysteine gamma-ligase (ADP-forming) | ATP + L-Glutamate + L-Cysteine → ADP + Phosphate + H+ + gamma-Glutamylcysteine | cytosol_0 | 6.3.2.2 | AAO53870.1 | -
gamma-L-Glutamyl-L-cysteine:glycine ligase (ADP-forming) | ATP + Glycine + gamma-Glutamylcysteine → ADP + Phosphate + GSH + H+ | cytosol_0 | 6.3.2.3 | AAO58463.1 | -
L cysteinylglycine dipeptidase | H2O + Cys-Gly ⇌ Glycine + L-Cysteine | cytosol_0 | 3.4.11.1, 3.4.11.2, 3.4.11.23 | (AAO55873.1 or AAO55053.1 or AAO53826.1) or AAO54796.1 or AAO57257.1 | -